Transport in Bacteroides xylanisolvens
Subsystem of . (ModelSEED/MicrobiomeNotebooks), a genome-scale metabolic model of Bacteroides xylanisolvens. It holds 91 reactions and 107 genes.
The model file names no subsystems; reactions are grouped by the subsystem or pathway that their identifiers have in BiGG, VMH, KEGG or MetaCyc, so a group may be only a fragment of its pathway.

1. ADNt2r
   H+ [extracellular] + Adenosine [extracellular] <=> H+ [cytosol] + Adenosine [cytosol]
   Genes: MCKEEP_11000

2. Transport of dicarboxylates, extracellular, EC 2.A.56.-.-
   H+ [extracellular] + Fumarate [extracellular] <=> H+ [cytosol] + Fumarate [cytosol]
   Genes: MCKEEP_16030

3. Urea transport via facilitate diffusion
   Urea [extracellular] <=> Urea [cytosol]
   Genes: MCKEEP_00535

4. Transport of succinate, extracellular, EC 2.A.56.-.-
   Succinate [extracellular] + H+ [extracellular] <=> Succinate [cytosol] + H+ [cytosol]
   Genes: MCKEEP_16030

5. Lead (Pb+2) ABC transporter
   H2O [cytosol] + ATP [cytosol] + Pb [cytosol] => ADP [cytosol] + Phosphate [cytosol] + H+ [cytosol] + Pb [extracellular]
   Genes: MCKEEP_02405 or MCKEEP_14405 or MCKEEP_16950

6. phosphate ABC transporter permease protein
   PPi [cytosol] + H+ [cytosol] => PPi [extracellular] + H+ [extracellular]
   Genes: MCKEEP_12455 or MCKEEP_23530

7. Na+/Proline-L symporter
   L-Proline [extracellular] + Na+ [extracellular] <=> L-Proline [cytosol] + Na+ [cytosol]
   Genes: MCKEEP_14685

8. Cadmium-translocating P-type ATPase, EC 3.6.3.3, 3.6.3.46, 3.A.3.-.-
   H2O [cytosol] + ATP [cytosol] + Cd2+ [cytosol] => ADP [cytosol] + Phosphate [cytosol] + H+ [cytosol] + Cd2+ [extracellular]
   Genes: MCKEEP_02405 or MCKEEP_14405 or MCKEEP_16950

9. cadminum transport out via antiport
   H+ [extracellular] + K+ [extracellular] + Cd2+ [cytosol] <=> H+ [cytosol] + K+ [cytosol] + Cd2+ [extracellular]
   Genes: MCKEEP_20255

10. INSt2r
   H+ [extracellular] + Inosine [extracellular] <=> H+ [cytosol] + Inosine [cytosol]
   Genes: MCKEEP_11000

11. H2Ot5
   H2O [extracellular] <=> H2O [cytosol]
   Genes: MCKEEP_06040 or MCKEEP_13875

12. Transport of cytidine, extracellular
   H+ [extracellular] + Cytidine [extracellular] <=> H+ [cytosol] + Cytidine [cytosol]
   Genes: MCKEEP_11000

13. Transport of thymidine, extracellular
   H+ [extracellular] + Thymidine [extracellular] <=> H+ [cytosol] + Thymidine [cytosol]
   Genes: MCKEEP_11000

14. chromate transport out via proton antiport, EC 2.A.51.-.-
   H+ [extracellular] + chromate [cytosol] <=> H+ [cytosol] + chromate [extracellular]
   Genes: MCKEEP_03370 or MCKEEP_03375 or MCKEEP_22710 or MCKEEP_22715

15. Ammonia transport via diffusion
   NH3 [extracellular] <=> NH3 [cytosol]
   Genes: MCKEEP_20025

16. potassium irreversible transport via proton symporter, EC 2.A.37.-.-
   H+ [extracellular] + K+ [extracellular] <=> H+ [cytosol] + K+ [cytosol]
   Genes: MCKEEP_09660 or MCKEEP_09665

17. phosphate-transporting ATPase, EC 3.6.3.27, 3.A.1.7.-, 7.3.2.1
   H2O [cytosol] + ATP [cytosol] + Phosphate [extracellular] => ADP [cytosol] + 2 Phosphate [cytosol] + H+ [cytosol]
   Genes: (MCKEEP_20580 and (MCKEEP_13395 or MCKEEP_20595) and MCKEEP_20585 and MCKEEP_20590) or MCKEEP_01830 or MCKEEP_02290 or MCKEEP_02300 or MCKEEP_02640 or MCKEEP_08465 or MCKEEP_09470 or MCKEEP_09475 or MCKEEP_10980 or MCKEEP_16545 or MCKEEP_18030 or MCKEEP_18305 or MCKEEP_21865 or MCKEEP_22805 or MCKEEP_23470 or MCKEEP_24375

18. Transport of deoxyadenosine, extracellular
   H+ [extracellular] + Deoxyadenosine [extracellular] <=> H+ [cytosol] + Deoxyadenosine [cytosol]
   Genes: MCKEEP_11000 or MCKEEP_11000

19. Uridine permease
   H+ [extracellular] + Uridine [extracellular] <=> H+ [cytosol] + Uridine [cytosol]
   Genes: MCKEEP_11000

20. Transport of deoxycytidine, extracellular
   H+ [extracellular] + Deoxycytidine [extracellular] <=> H+ [cytosol] + Deoxycytidine [cytosol]
   Genes: MCKEEP_11000

21. Galactitol transport via PEP:Pyr PTS
   Phosphoenolpyruvate [cytosol] + Dulcose [extracellular] <=> Pyruvate [cytosol] + Galactitol 1-phosphate [cytosol]
   Genes: MCKEEP_09715

22. pyruvate reversible transport via proton symport
   Pyruvate [extracellular] + H+ [extracellular] <=> Pyruvate [cytosol] + H+ [cytosol]

23. spermidine transport via ABC system, EC 3.6.3.31
   H2O [cytosol] + ATP [cytosol] + Spermidine [extracellular] => ADP [cytosol] + Phosphate [cytosol] + H+ [cytosol] + Spermidine [cytosol]
   Genes: MCKEEP_20415 and MCKEEP_20420 and MCKEEP_20430 and MCKEEP_20425

24. D-xylose transport in via proton symport
   H+ [extracellular] + Xylose [extracellular] <=> H+ [cytosol] + Xylose [cytosol]
   Genes: MCKEEP_17485

25. Butyro-betaine ABC transport
   H2O [cytosol] + ATP [cytosol] + Butyro-betaine [extracellular] => ADP [cytosol] + Phosphate [cytosol] + H+ [cytosol] + Butyro-betaine [cytosol]
   Genes: MCKEEP_22805 and MCKEEP_22795 and MCKEEP_22800

26. putrescine transport via ABC system, EC 3.6.3.31
   H2O [cytosol] + ATP [cytosol] + Putrescine [extracellular] => ADP [cytosol] + Phosphate [cytosol] + H+ [cytosol] + Putrescine [cytosol]
   Genes: MCKEEP_20415 and MCKEEP_20420 and MCKEEP_20430 and MCKEEP_20425

27. D-glucuronate transport via proton symport, reversible, EC 2.A.1.14.-
   H+ [extracellular] + Glucuronate [extracellular] <=> H+ [cytosol] + Glucuronate [cytosol]
   Genes: MCKEEP_09705

28. Xanthine ion-coupled transport, EC 2.A.40.-.-
   H+ [extracellular] + XAN [extracellular] <=> H+ [cytosol] + XAN [cytosol]
   Genes: MCKEEP_11685

29. NADH dehydrogenase (ubiquinone-8 & 3.5 protons), EC 1.6.5.3
   NADH [cytosol] + 4.5 H+ [cytosol] + Ubiquinone-8 [cytosol] => NAD [cytosol] + 3.5 H+ [extracellular] + Ubiquinol-8 [cytosol]
   Genes: MCKEEP_09545 and MCKEEP_09525 and MCKEEP_09520 and MCKEEP_09530 and MCKEEP_09510 and MCKEEP_09515 and MCKEEP_09555 and MCKEEP_09545 and MCKEEP_09550 and MCKEEP_09535 and MCKEEP_09540

30. D-galacturonate transport via proton symport, reversible, EC 2.A.1.14.-
   H+ [extracellular] + D-Galacturonate [extracellular] <=> H+ [cytosol] + D-Galacturonate [cytosol]
   Genes: MCKEEP_09705

31. L-lactate reversible transport via proton symport
   H+ [extracellular] + L-Lactate [extracellular] <=> H+ [cytosol] + L-Lactate [cytosol]
   Genes: MCKEEP_21415

32. Glycine betaine transport via ABC system, EC 3.A.1.12.-
   H2O [cytosol] + ATP [cytosol] + BET [extracellular] => ADP [cytosol] + Phosphate [cytosol] + H+ [cytosol] + BET [cytosol]
   Genes: MCKEEP_22795 and MCKEEP_22805 and MCKEEP_22800

33. Inorganic phosphate transporter, EC 2.A.20.-.-
   Phosphate [cytosol] + H+ [cytosol] => Phosphate [extracellular] + H+ [extracellular]
   Genes: MCKEEP_12455 or MCKEEP_23530

34. Proton sodium antiport
   H+ [cytosol] + Na+ [extracellular] <=> H+ [extracellular] + Na+ [cytosol]
   Genes: MCKEEP_19515 or MCKEEP_00635 or MCKEEP_08505 or MCKEEP_14585 or MCKEEP_19300 or MCKEEP_22890 or MCKEEP_19515

35. phosphonate-transporting ATPase, EC 3.6.3.28, 7.3.2.2
   H2O [cytosol] + ATP [cytosol] + Phosphonate [extracellular] => ADP [cytosol] + Phosphate [cytosol] + H+ [cytosol] + Phosphonate [cytosol]
   Genes: MCKEEP_19255 or MCKEEP_20880

36. manganese transport in via proton symport, EC 2.A.55.-.-
   Mn2+ [extracellular] + H+ [extracellular] => Mn2+ [cytosol] + H+ [cytosol]
   Genes: MCKEEP_19560

37. Guanosine ion-coupled transport
   H+ [extracellular] + Guanosine [extracellular] <=> H+ [cytosol] + Guanosine [cytosol]
   Genes: MCKEEP_11000

38. arsenobetaine transport in via ABC system
   H2O [cytosol] + ATP [cytosol] + ARSENOBETAINE [extracellular] => ADP [cytosol] + Phosphate [cytosol] + H+ [cytosol] + ARSENOBETAINE [cytosol]
   Genes: MCKEEP_22805 and MCKEEP_22795 and MCKEEP_22800

39. D-malate transport in via proton symport
   H+ [extracellular] + D-Malate [extracellular] <=> H+ [cytosol] + D-Malate [cytosol]
   Genes: MCKEEP_16030

40. phosphate transport in/out via three Na+ symporter, EC 2.A.58.-.-
   Phosphate [extracellular] + 3 Na+ [extracellular] => Phosphate [cytosol] + 3 Na+ [cytosol]
   Genes: MCKEEP_02460

41. Crotono-betaine ABC transport
   H2O [cytosol] + ATP [cytosol] + crotonobetaine [extracellular] => ADP [cytosol] + Phosphate [cytosol] + H+ [cytosol] + crotonobetaine [cytosol]
   Genes: MCKEEP_22805 and MCKEEP_22795 and MCKEEP_22800

42. magnesium transport in/out via permease (no H+), EC 1.A.35.-.-
   Mg [cytosol] <=> Mg [extracellular]
   Genes: MCKEEP_09415 or MCKEEP_12775

43. L-fucose transport via proton symport
   H+ [extracellular] + L-Fucose [extracellular] <=> H+ [cytosol] + L-Fucose [cytosol]
   Genes: MCKEEP_08300 or MCKEEP_20380

44. sulfate transport in via proton symport, EC 2.A.53.-.-
   Sulfate [extracellular] + H+ [extracellular] <=> Sulfate [cytosol] + H+ [cytosol]
   Genes: MCKEEP_05335

45. Tetrathionate oxidase, cytochrome-c reducing
   4 Sulfate [cytosol] + 20 H+ [extracellular] + 7 Cytochrome c2+ [cytosol] => 10 H2O [cytosol] + Tetrathionate [cytosol] + 7 Cytochrome c3+ [cytosol]

46. Tetrathionate transport in via proton symport
   H+ [extracellular] + Tetrathionate [extracellular] <=> H+ [cytosol] + Tetrathionate [cytosol]

47. Biotin ABC transporter
   H2O [cytosol] + ATP [cytosol] + BIOT [extracellular] => ADP [cytosol] + Phosphate [cytosol] + H+ [cytosol] + BIOT [cytosol]
   Genes: MCKEEP_15000

48. Vitamin ABC transport
   H2O [cytosol] + ATP [cytosol] + Vitamin B12 [extracellular] => ADP [cytosol] + Phosphate [cytosol] + H+ [cytosol] + Vitamin B12 [cytosol]
   Genes: (MCKEEP_23480 or MCKEEP_24365) and (MCKEEP_23475 or MCKEEP_24370) and (MCKEEP_23470 or MCKEEP_24375)

49. Uracil permease, EC 2.A.40.-.-
   H+ [extracellular] + Uracil [extracellular] <=> H+ [cytosol] + Uracil [cytosol]
   Genes: MCKEEP_19295 or MCKEEP_19295

50. Potassium uptake, EC 1.A.1.-.-
   K+ [cytosol] => K+ [extracellular]
   Genes: MCKEEP_06010

51. L-rhamnose transport via proton symport
   H+ [extracellular] + L-Rhamnose [extracellular] <=> H+ [cytosol] + L-Rhamnose [cytosol]
   Genes: MCKEEP_01375

52. L-lysine transport out via proton antiport reversible
   L-Lysine [cytosol] + H+ [extracellular] => L-Lysine [extracellular] + H+ [cytosol]
   Genes: MCKEEP_22695 or MCKEEP_00165 or MCKEEP_00170 or MCKEEP_19130

53. adenine transport in via proton symport
   H+ [extracellular] + Adenine [extracellular] <=> H+ [cytosol] + Adenine [cytosol]
   Genes: MCKEEP_11000

54. Adenosylcobalamin transport via ABC system (periplasm), EC 3.6.3.33
   H2O [cytosol] + ATP [cytosol] + Calomide [extracellular] => ADP [cytosol] + Phosphate [cytosol] + H+ [cytosol] + Calomide [cytosol]
   Genes: (MCKEEP_23480 or MCKEEP_24365) and (MCKEEP_23475 or MCKEEP_24370) and (MCKEEP_23470 or MCKEEP_24375)

55. deoxyuridine transport in via proton symport (periplasm)
   H+ [extracellular] + Deoxyuridine [extracellular] <=> H+ [cytosol] + Deoxyuridine [cytosol]
   Genes: MCKEEP_11000

56. K(+)-importing ATPase, EC 3.6.3.10, 3.6.3.12, 7.2.2.d
   H2O [cytosol] + ATP [cytosol] + K+ [extracellular] => ADP [cytosol] + Phosphate [cytosol] + H+ [cytosol] + K+ [cytosol]
   Genes: MCKEEP_01045 and MCKEEP_01035 and MCKEEP_01040

57. Cob(1)alamin transport via ABC system (periplasm), EC 3.6.3.33
   H2O [cytosol] + ATP [cytosol] + Cbl [extracellular] => ADP [cytosol] + Phosphate [cytosol] + H+ [cytosol] + Cbl [cytosol]
   Genes: (MCKEEP_23485 or MCKEEP_24360) and (MCKEEP_23480 or MCKEEP_24365) and (MCKEEP_23475 or MCKEEP_24370) and (MCKEEP_23470 or MCKEEP_24375)

58. deoxyinosine transport in via proton symport (periplasm)
   H+ [extracellular] + Deoxyinosine [extracellular] <=> H+ [cytosol] + Deoxyinosine [cytosol]
   Genes: MCKEEP_11000

59. deoxyguanosine transport in via proton symport (periplasm)
   H+ [extracellular] + Deoxyguanosine [extracellular] <=> H+ [cytosol] + Deoxyguanosine [cytosol]
   Genes: MCKEEP_11000

60. hydrogenase (ubiquinone-8: 2 protons) (periplasm), EC 1.18.99.1
   2 H+ [cytosol] + H2 [cytosol] + Ubiquinone-8 [cytosol] => 2 H+ [extracellular] + Ubiquinol-8 [cytosol]
   Genes: MCKEEP_16565

61. Chloride/proton antiport
   H+ [cytosol] + 2 Cl- [extracellular] <=> H+ [extracellular] + 2 Cl- [cytosol]
   Genes: MCKEEP_12525

62. cobalt (Co+2) transport via diffusion (extracellular to periplasm)
   Co2+ [cytosol] <=> Co2+ [extracellular]
   Genes: MCKEEP_12775

63. chloride (Cl-1) transport via diffusion (extracellular to periplasm)
   Cl- [extracellular] => Cl- [cytosol]
   Genes: MCKEEP_09070

64. Mercury (Hg+2) ABC transporter (periplasm)
   H2O [cytosol] + ATP [cytosol] + Hg2+ [cytosol] => ADP [cytosol] + Phosphate [cytosol] + H+ [cytosol] + Hg2+ [extracellular]
   Genes: MCKEEP_02405 or MCKEEP_14405 or MCKEEP_16950

65. rxa45615_c
   2 H+ [cytosol] + 3 Na+ [cytosol] + 2 Reducedferredoxin [cytosol] + Methanophenazine [cytosol] <=> 2 H+ [extracellular] + 3 Na+ [extracellular] + 2 Oxidizedferredoxin [cytosol] + Dihydromethanophenazine [cytosol]
   Genes: MCKEEP_19610 or MCKEEP_19615 or MCKEEP_19625 or MCKEEP_19605 or MCKEEP_19630 or MCKEEP_19620

66. acetate reversible transport via proton symport, EC 2.A.1.13.-
   Acetate [extracellular] + H+ [extracellular] <=> Acetate [cytosol] + H+ [cytosol]

67. ATP phosphohydrolase (ferric-ion-transporting), EC 3.6.3.30, 7.2.2.e
   H2O [cytosol] + ATP [cytosol] + fe3 [extracellular] => ADP [cytosol] + Phosphate [cytosol] + H+ [cytosol] + fe3 [cytosol]

68. O2 transport via diffusion
   O2 [extracellular] => O2 [cytosol]

69. Methanol diffusion
   Methanol [extracellular] <=> Methanol [cytosol]

70. CO2 transporter via diffusion
   CO2 [extracellular] <=> CO2 [cytosol]

71. ethanol transport via diffusion (extracellular to periplasm)
   Ethanol [cytosol] <=> Ethanol [extracellular]

72. TrnRxn_cpd03662
   n-Butanol [cytosol] <=> n-Butanol [extracellular]

73. acetaldehyde transport via diffusion (extracellular to periplasm)
   Acetaldehyde [cytosol] <=> Acetaldehyde [extracellular]

74. hydrogen transport via diffusion (extracellular to periplasm)
   H2 [cytosol] <=> H2 [extracellular]

75. D-lactate transport via proton symport (periplasm)
   H+ [extracellular] + D-Lactate [extracellular] <=> H+ [cytosol] + D-Lactate [cytosol]

76. (R)-Propane-1,2-diol transport via diffusion (extracellular to periplasm)
   (R)-1,2-Propanediol [cytosol] <=> (R)-1,2-Propanediol [extracellular]

77. h2s transport (periplasm)
   H2S [cytosol] <=> H2S [extracellular]

78. sulfite transport via diffusion (extracellular to periplasm)
   Sulfite [cytosol] <=> Sulfite [extracellular]

79. thiosulfate transport via diffusion (extracellular to periplasm)
   H2S2O3 [cytosol] <=> H2S2O3 [extracellular]

80. melibiose transport in via symport
   H+ [extracellular] + Melibiose [extracellular] => H+ [cytosol] + Melibiose [cytosol]

81. Copper transport via ABC system
   H2O [cytosol] + ATP [cytosol] + Cu2+ [extracellular] => ADP [cytosol] + Phosphate [cytosol] + Cu2+ [cytosol] + H+ [cytosol]
   Genes: MCKEEP_02405 or MCKEEP_14405 or MCKEEP_16950

82. Copper-transporting ATPase, EC 3.6.3.-, 3.6.3.4, 3.A.3.-.-
   H2O [cytosol] + ATP [cytosol] + Cu2+ [cytosol] => ADP [cytosol] + Phosphate [cytosol] + Cu2+ [extracellular] + H+ [cytosol]
   Genes: MCKEEP_02405 or MCKEEP_14405 or MCKEEP_16950

83. iron (II) transport via ABC system
   H2O [cytosol] + ATP [cytosol] + Fe2+ [extracellular] => ADP [cytosol] + Phosphate [cytosol] + H+ [cytosol] + Fe2+ [cytosol]
   Genes: MCKEEP_22150

84. iron (II) transport via diffusion (extracellular to periplasm)
   Fe2+ [cytosol] <=> Fe2+ [extracellular]
   Genes: MCKEEP_22150 or MCKEEP_22150

85. zinc transport via ABC system, EC 3.A.1.15.-, 7.2.2.s
   H2O [cytosol] + ATP [cytosol] + Zn2+ [extracellular] => ADP [cytosol] + Phosphate [cytosol] + Zn2+ [cytosol] + H+ [cytosol]
   Genes: MCKEEP_05660 and MCKEEP_00255 and MCKEEP_05665

86. ZN2t4
   Zn2+ [cytosol] + H+ [extracellular] + K+ [extracellular] <=> Zn2+ [extracellular] + H+ [cytosol] + K+ [cytosol]
   Genes: MCKEEP_20255

87. cytochrome-bd oxidase (2 protons translocated)
   0.5 O2 [cytosol] + 4 H+ [cytosol] + cytochrome-bd-red [cytosol] => H2O [cytosol] + 2 H+ [extracellular] + cytochrome-bd-ox [cytosol]
   Genes: MCKEEP_16565 and MCKEEP_16570

88. cytochrome-bd reductase (ubiquinol: 2 protons)
   Ubiquinol-8 [cytosol] + cytochrome-bd-ox [cytosol] => 2 H+ [extracellular] + Ubiquinone-8 [cytosol] + cytochrome-bd-red [cytosol]
   Genes: MCKEEP_16565 and MCKEEP_16570

89. cytochrome-bd reductase (menaquinol: 2 protons)
   Menaquinol 8 [cytosol] + cytochrome-bd-ox [cytosol] => 2 H+ [extracellular] + Menaquinone 8 [cytosol] + cytochrome-bd-red [cytosol]
   Genes: MCKEEP_16565 and MCKEEP_16570

90. TRANS-RXN-213.ce
   Formate [cytosol] + Oxalate [extracellular] <=> Formate [extracellular] + Oxalate [cytosol]
   Genes: MCKEEP_11350

91. formate transport in via proton symport
   Formate [extracellular] + H+ [extracellular] <=> Formate [cytosol] + H+ [cytosol]